Threonine and Homoserine Biosynthesis in Vibrio cholerae O1 biovar El Tor str. N16961
Subsystem of Vibrio cholerae O1 biovar eltor str. N16961 SEED model (ModelSEED/ProjectNotebooks), a genome-scale metabolic model of Vibrio cholerae O1 biovar El Tor str. N16961. It holds 4 reactions and 7 genes.

- NAD + L-Homoserine <=> NADH + H+ + L-Aspartate4-semialdehyde in the cytosol. L-Homoserine:NAD+ oxidoreductase (EC 1.1.1.3), encoded by peg.2653 or peg.4235.
- H2O + O-Phospho-L-homoserine => Phosphate + H+ + L-Threonine in the cytosol. O-Phospho-L-homoserine phospho-lyase (adding water) (EC 4.2.3.1), encoded by peg.2333.
- ATP + L-Aspartate + H+ <=> ADP + 4-Phospho-L-aspartate in the cytosol. ATP:L-aspartate 4-phosphotransferase (EC 2.7.2.4), encoded by peg.2653 or peg.386 or peg.4235 or peg.539.
- NADPH + 4-Phospho-L-aspartate => NADP + Phosphate + L-Aspartate4-semialdehyde in the cytosol. L-Aspartate-4-semialdehyde:NADP+ oxidoreductase (phosphorylating) (EC 1.2.1.11), encoded by peg.2011 or peg.4037.